One subsystem of bin_57_operams (gzampieri/coco_paper), a genome-scale metabolic model of an organism or community that the file does not name: 10 reactions and 11 genes.
The model file names no subsystems; reactions are grouped by the subsystem or pathway that their identifiers have in BiGG, VMH, KEGG or MetaCyc, so a group may be only a fragment of its pathway.

- ATP + Alpha-D-Ribose 5-phosphate ⇌ AMP + H+ + 5-Phospho-alpha-D-ribose 1-diphosphate in the cytosol. Phosphoribosylpyrophosphate synthetase (EC 2.7.6.1), encoded by bin_57_operams__19_27.
- ATP + 5-Phospho-alpha-D-ribose 1-diphosphate → Diphosphate + 1-(5-Phosphoribosyl)-ATP in the cytosol. ATP phosphoribosyltransferase (EC 2.4.2.17), encoded by bin_57_operams__2_161.
- H2O + 1-(5-Phosphoribosyl)-ATP → H+ + Diphosphate + 1-(5-Phosphoribosyl)-AMP in the cytosol. Phosphoribosyl-ATP pyrophosphatase (EC 3.6.1.31), encoded by bin_57_operams__6_39.
- H2O + 1-(5-Phosphoribosyl)-AMP → 1-(5-Phosphoribosyl)-5-[(5-phosphoribosylamino)methylideneamino]imidazole-4-carboxamide in the cytosol. Phosphoribosyl-AMP cyclohydrolase (EC 3.5.4.19), encoded by bin_57_operams__5_72.
- 1-(5-Phosphoribosyl)-5-[(5-phosphoribosylamino)methylideneamino]imidazole-4-carboxamide ⇌ 5-[(5-phospho-1-deoxyribulos-1-ylamino)methylideneamino]-1-(5-phosphoribosyl)imidazole-4-carboxamide in the cytosol. 1-(5-phosphoribosyl)-5-[(5-phosphoribosylamino)methylideneamino)imidazole-4-carboxamide isomerase (EC 5.3.1.16), encoded by bin_57_operams__2_160 or bin_57_operams__6_83.
- L-Glutamine + 5-[(5-phospho-1-deoxyribulos-1-ylamino)methylideneamino]-1-(5-phosphoribosyl)imidazole-4-carboxamide → 5-Amino-1-(5-Phospho-D-ribosyl)imidazole-4-carboxamide + D-erythro-1-(Imidazol-4-yl)glycerol 3-phosphate + L-Glutamate + H+ in the cytosol. Imidazole-glycerol-3-phosphate synthase (EC 4.1.3.-), encoded by bin_57_operams__18_17 or (bin_57_operams__18_17 and bin_57_operams__1_160).
- D-erythro-1-(Imidazol-4-yl)glycerol 3-phosphate → H2O + 3-(Imidazol-4-yl)-2-oxopropyl phosphate in the cytosol. Imidazoleglycerol-phosphate dehydratase (EC 4.2.1.19), encoded by bin_57_operams__2_159.
- L-Glutamate + 3-(Imidazol-4-yl)-2-oxopropyl phosphate → 2-Oxoglutarate + L-Histidinol phosphate in the cytosol. Histidinol-phosphate transaminase (EC 2.6.1.9), encoded by bin_57_operams__11_79.
- H2O + L-Histidinol phosphate → L-Histidinol + Phosphate in the cytosol. Histidinol-phosphatase (EC 3.1.3.15), encoded by bin_57_operams__2_159.
- H2O + L-Histidinol + 2 NAD+ → 3 H+ + L-Histidine + 2 NADH in the cytosol. Histidinol dehydrogenase (EC 1.1.1.23), encoded by bin_57_operams__11_64.

Genes: bin_57_operams__2_161, bin_57_operams__11_64, bin_57_operams__2_159, bin_57_operams__11_79, bin_57_operams__18_17, bin_57_operams__1_160, bin_57_operams__5_72, bin_57_operams__6_39, bin_57_operams__2_160, bin_57_operams__6_83, bin_57_operams__19_27

Subsystem: Histidine metabolism